One subsystem of Gut microbiome atlas model msp_0551, a genome-scale metabolic model of [Eubacterium] sp. CAG:192 (metagenomic species pangenome msp_0551): 4 reactions.
The model file names no subsystems; reactions are grouped by the subsystem or pathway that their identifiers have in BiGG, VMH, KEGG or MetaCyc, so a group may be only a fragment of its pathway.

reaction | equation | compartment | EC | gene rule | PMID
4-Methylbenzyl alcohol:NAD+ oxidoreductase | NAD + 4-Tolylcarbinol <-> NADH + H+ + p-Tolualdehyde | cytosol | 1.1.1.90 | - | -
Benzyl alcohol dehydrogenase | NAD + 3-methylbenzylalcohol <-> NADH + H+ + m-Tolualdehyde | cytosol | 1.1.1.90 | - | -
rxn03650 | NAD + 2-Methylbenzyl alcohol <-> NADH + H+ + o-Tolualdehyde | cytosol | 1.1.1.90 | - | -
2-Hydroxy-5-methyl-cis,cis-muconic-semialdehyde formylhydrolase | H2O + 2-Hydroxy-5-methyl-cis,cis-muconic semialdehyde -> Formate + H+ + 2-Hydroxy-cis-hex-2,4-dienoate | cytosol | 3.7.1.9 | - | -

Subsystem: Xylene degradation